SRR9274844.asm1 (Gibbons-Lab/2021_microbiome_course_data): Exchange and demand reactions
Organism: an organism or community that the file does not name
481 reactions.

Boundary reactions, cytosol, leaves the system: 2-Octaprenyl-6-hydroxyphenol; P-Cresol; S-Adenosyl-4-methylthio-2-oxobutanoate; Heme O C49H56FeN4O5; Lipoate (protein bound); Siroheme.
Boundary reactions, extracellular space, both ways: (R)-Propane-1,2-diol; (S)-Propane-1,2-diol; 1,4-alpha-D-glucan; 1,5-Diaminopentane; 2',3'-Cyclic AMP; 2',3'-Cyclic CMP; 2',3'-Cyclic GMP; 2',3'-Cyclic UMP; 2,3-diaminopropionate; 2,5-diketo-D-gluconate; Meso-2,6-Diaminoheptanedioate; 2-Aminoethylphosphonate; 2-Dehydro-3-deoxy-D-gluconate; 2-Dehydro-D-gluconate; 2 Hydroxymethyl phenol; N 2 methyl 3 5 dinitrophenyl 4 methyl 3 5 dinitroaniline; 2 methylpropanoic acid; D-Glycerate 2-phosphate; 2-Phosphoglycolate; 3,4-Dihydroxybenzoate; 3,4-Dihydroxyphenylacetaldehyde; N N bis 3 5 dinitrotolyl amine; 3 AMP; 3 CMP; Guanosine 3 phosphate; 3 Hydroxy 4 acetylthiobutanoic acid; 3-hydroxycinnamic acid; 3 Hydroxyphenylacetic acid C8H8O3; 3-(3-hydroxy-phenyl)propionate; 3-Methylbutanoic acid; 3 methylbutanoic acid; 3-Oxoadipate; 3-Phospho-D-glycerate; 3 UMP; 4-Aminobutanoate; 4-aminobenzoyl-glutamate; 4-Amino-5-hydroxymethyl-2-methylpyrimidine; 4-Hydroxy-benzyl alcohol; 4-Hydroxybenzaldehyde; 4-Hydroxybenzoate; 4 Hydroxyphenylacetic acid C8H8O3; 4-Hydroxyphenylacetaldehyde; 4-Hydroxyphenylacetate; Trans 4 Hydroxy L proline; 4-Hydroxy-L-threonine; 4 Oxopentanoate; 5-Dehydro-D-gluconate; 5'-deoxyribose; 5-Methylthio-5-deoxy-D-ribulose 1-phosphate; 5-Methylthio-D-ribose; 6 Aminopenicillanic acid; 6 acetylthiohexanoic acid; L-alanine-D-glutamate-meso-2,6-diaminoheptanedioate-D-alanine; L-alanine-D-glutamate-meso-2,6-diaminoheptanedioate; L-alanine-D-glutamate; L-alanine-L-glutamate; Alpha L Arabinan; L-Cysteate; Acetate; Acetoacetate; Acetaldehyde; N-Acetyl-D-galactosamine 1-phosphate; N-Acetyl-D-galactosamine; N-Acetyl-D-glucosamine 1-phosphate; N-Acetyl-D-glucosamine; N-Acetyl-D-mannosamine; N-Acetylmuramate; N-Acetylneuraminate; Cis-Aconitate; O-Acetyl-L-serine; R Acetoin; Acetamide; Adenine; Adenosine; Agmatine; Aminoimidazole-riboside; 2-Oxoglutarate; Beta-Alanine; Ala L asp L; Ala L glu L; Ala-L-Thr-L; D-Alanine; L-Alanine; Ala-Gln; Ala-His; Ala-Leu; D-Alanyl-D-alanine; L-alanylglycine; L alaninylhistidine; L alaninylleucine; L alaninylthreonine; L alaninyltryptophan; D-Allose; Allantoin; AMP; N-Acetyl-D-glucosamine(anhydrous)N-Acetylmuramic acid; D Arabinose; L-Arabinose; Alpha-L-Arabinan (3 subunits); Arbutin; L-Arginine; L-Ascorbate; L-Asparagine; Arsenite; Arsenate; L-Aspartate; Biotin; Butyrate (n-C4:0); Butanesulfonate; Butanesulfonate; Benzoate; Benzyl alcohol; Calcium; L-Carnosine; Catechol; Cellobiose; Cys Gly; Choline; Choline sulfate; N,N'-diacetylchitobiose; Citrate; Chloride; Carboxymycobactin T (R=8 carbon, final carbon is carboxyl group); CMP; CO2; Co2+; Coprogen; Coprogen unloaded (no Fe(III)); Creatine cytosol; L-Carnitine; Cytosine; Crotonobetaine; Copper; Cu+; Hydrogen cyanide; Cyanate; D-Cysteine; L-Cysteine; Cytidine; Diacetylchitobiose; Deoxyadenosine; DAMP; Decanoate (n-C10:0); DCMP; Deoxycytidine; Dodecanoate (n-C12:0); Dextrin; DGMP; Deoxyguanosine; Dihydroxyacetone.
Boundary reactions, extracellular space, both ways: DIMP C10H12N4O7P; Deoxyinosine; Dimethyl sulfide; Dimethyl sulfoxide; Dopamine; Deoxyribose; DTMP; DUMP; Deoxyuridine; 1-deoxy-D-xylulose; D-Xylonate; Enterochelin; Ethanolamine; Ethanesulfonate; Ethanesulfonate; Ethanol; D-Fructose 6-phosphate; Flavin adenine dinucleotide oxidized; Formaldehyde; Iron(III) chelated carboxymycobactin T (R=8 carbon, final carbon is carboxyl group); Fe2+; Iron (Fe3+); Fe(III)dicitrate; 2-3-dihydroxybenzoylserine trimer-Fe-III; Ferric 2,3-dihydroxybenzoylserine; Fe(III)hydroxamate; Fe(III)hydoxamate, unloaded; Ferrypyoverdine P putida KT2440 specific; Fe-enterobactin; Generic ferrioxamine-Fe-III; Ferroxamine minus Fe(3); FMN C17H19N4O9P; Folate; Formate; Formamide; D-Fructose; Fructoselysine; D-Fructuronate; L-Fucose; Fumarate; D-Glucose 1-phosphate; Sn-Glycero-3-phosphocholine; Sn-Glycero-3-phosphoethanolamine; Glycerophosphoglycerol; Sn-Glycero-3-phospho-1-inositol; Glycerophosphoserine; D-Glucose 6-phosphate; Alpha-D-Galactose 1-phosphate; Beta D-Galactose; D-Galactose; D Galactosamine C6H13NO5; D-Galactarate; D-Galactonate; L-Galactonate; D Galactarate; Galactomannan(n=4 repeat units mannose, alpha-1,4 man); Galactomannan(n=6 repeat units mannose, alpha-1,4 man); Galactitol; D-Galacturonate; D-Glucosamine 6-phosphate; D-Glucosamine; GDP; D-Glucose; Alpha D-glucose; Glucomannan (n=4 repeat units, glc beta-1,4 man); Glucomannan (n=6 repeat units, glc beta-1,4 man); D-Gluconate; D-Glucarate; D-Glucuronate 1-phosphate; D-Glucuronate; L-Glutamine; L-Glutamate; Beta-1,3/1,4-glucan (Barley, n=4, Glc beta1->3,4 Glc); Beta-1,3/1,4-glucan (Barley, n=6, Glc beta1->3,4 Glc); Gly asn L; Gly asp L; Gly-Cys; Glycine; Gly-Gln; Gly glu L; Gly-Leu; Gly-Met; Gly-Phe; Gly pro L C7H12N2O3; Gly-Tyr; D-Glyceraldehyde; Glycine betaine; Glycerol 2-phosphate; Glycerol 3-phosphate; (R)-Glycerate; Glycerol; Glycolate; L glycinylglutamine; L glycinylglutamate; Glycylglycine; Glycine-glycine-glutamine tripeptide; L Glycinylmethionine; Glycylphenylalanine; L glycinylserine; GMP; Guanosine; Oxidized glutathione; Reduced glutathione; GTP; Guanine; Hydrogen; Hydrogen peroxide; H2O; Hydrogen sulfide; H+; Hydroxylamine; Bicarbonate; Hexadecanoate (n-C16:0); Hexadecenoate (n-C16:1); Hexanesulfonate; L-Histidine; L histidinylglycine; L histidinylhistidine; L-Homoserine; Heptanoate; Hydroquinone; Hexanoate (n-C6:0); Hypoxanthine; Isobutyrate; Isobutanol; Isocitrate; Indole 3 acetaldehyde; L-Idonate; L-Isoleucine; IMP; Indole 3 acetate; Indole; Myo-Inositol; Inosine; Isethionic acid; Iron bound extracellular staphyloferrin A; Iron bound extracellular staphyloferrin B; Isethionate; Potassium; D-Lactate; L-Lactate; Lactose; L-Leucine; Leucylleucine; Lipoate; Laminaribiose; Linoleic acid (all cis C18:2) n-6; L-Lysine; Lysine-glutamine-glycine tripeptide; L-Lyxose.
Boundary reactions, extracellular space, both ways: 4-methylphenol; M-Xylene; Alpha Methyl D glucoside; D-Malate; L-Malate; Maltose; Maltoheptaose; Maltohexaose; Maltopentaose; Maltotriose; Maltotetraose; D-Mannose 6-phosphate; D-Mannose; Mannobiose (beta-1,4); 2(alpha-D-Mannosyl)-D-glycerate; Mannotriose (beta-1,4); Mannotetraose; Beta Methylglucoside; Melibiose; Methanol; Met L ala L C8H16N2O3S; D-Methionine; L-Methionine; 1-O-methyl-Beta-D-glucuronate; L methionine R oxide; L Methionine S oxide; L-methionine-R-sulfoxide; L-Methionine Sulfoxide; Magnesium; Myo-Inositol hexakisphosphate; S-Methyl-L-methionine; Manganese; D-Mannitol; Molybdate; Methanesulfonate; (2R,4S)-2-methyl-2,3,3,4-tetrahydroxytetrahydrofuran; Nitrogen; Nitrous oxide; Nicotinate; Ammonium; NMN; Nitrite; Nitrate; Nitric oxide; Nonanoate; O2; Superoxide anion; Oxaloacetate; Octadecanoate (n-C18:0); Octadecenoate (n-C18:1); Octanoate (n-C8:0); D-Ornithine; L Ornithine; Ornithine; Orotate; Oxalate; P-methyltoluene; Phenylacetic acid; Phenylacetaldehyde; Phenylethyl alcohol; Phenethylamine; Penicillin G C16H18N2O4S; Pentanesulfonate; Phosphoenolpyruvate; L-Phenylalanine; 10 Phenyldecanoic acid; 7 Phenylheptanoic acid; 6 Phenylhexanoic acid; Protoheme; 9 Phenylnonanoic acid; 8 Phenyloctanoic acid; 5 phenylvaleric acid; Phosphate; Pimelate; (R)-Pantothenate; Propionate (n-C3:0); Propanal; Phosphonate; Diphosphate; 1-Propanol; Phenylpropanoate; Phosphonate; L-Proline; L-Prolinylglycine; Proline-histidine-glutamine tripeptide; O-Phospho-L-serine; Pseudouridine; Pentanoate; Putrescine; Petroselaidic acid; Pyridoxamine; Pyridoxal; Pyridoxine; Pyoverdine P putida specific; Pyruvate; Quinate; Alpha-D-Ribose 5-phosphate; Raffinose; D-Ribose; Riboflavin C17H20N4O6; L-Rhamnose; N Ribosylnicotinamide; Sulfur; Salmochelin-S2-Fe-III; Salmochelin-S4; Salmochelin-S4-Fe-III; Salmochelin-SX; Salicin; D-Sorbitol; Selenate; D-Serine; L-Serine; Serine-glutamine-glycine tripeptide; Siroheme; Shikimate; Selenite; Sulfite; Sulfate; Spermidine; Staphyloferrin A; Staphyloferrin B; Succinate; Sucrose; Sulfoacetate; Sulfoacetate; D-Tagatose; D-tartrate; L-tartrate; Taurine; Thiocyanate; Tetrathionate; Tagatose; Thiamin; L-Threonine; L-Threonine O-3-phosphate; Thymine; Thymidine; Trimethylamine; Trimethylamine N-oxide; 2 4 6 Trinitrotoluene; Toluene; Trehalose; L-Tryptophan; Thiosulfate; Tetradecanoate (n-C14:0); Tetradecenoate (n-C14:1); Trithionate; Tyramine; L-Tyrosine; Phosphotyrosine.
Boundary reactions, extracellular space, both ways: UDP-N-acetyl-D-glucosamine; Undecaprenyl diphosphate; Undecaprenyl phosphate; UDP-N-acetyl-D-galactosamine; UDPglucose; UDPgalactose; UDP-D-glucuronate; UMP; Uracil; Urate; Urea; Uridine; Vaccenic acid; D Valine; L-Valine; Xanthine; Xanthosine 5'-phosphate; Xanthosine; Xylotriose; D-Xylose; Xylan (4 backbone units, 1 glcur side chain); Xylan (8 backbone units, 2 glcur side chain); Xylobiose; L-Xylulose; Zinc.